Pathway: Biosynthesis of secondary metabolites - Cylindrospermum stagnale (part 1 of 3)
KEGG pathway csg01110
Organism: Cylindrospermum stagnale (Prokaryotes > Bacteria > Cyanobacteriota > Cylindrospermum)
Derived from the reference map by orthology, which does not show that the pathway is active here.
Class: Pathway map

## Lycopene biosynthesis, geranylgeranyl-PP => lycopene (module M00097, complete in this genome)
Step 1: Geranylgeranyl diphosphate <=> Prephytoene diphosphate. 2 Geranylgeranyl diphosphate <=> Diphosphate + Prephytoene diphosphate (R02065, EC 2.5.1.32). Catalysed by 15-cis-phytoene synthase: Cylst_3131.
Step 2: Prephytoene diphosphate <=> 15-cis-Phytoene. Prephytoene diphosphate <=> Diphosphate + 15-cis-Phytoene (R04218, EC 2.5.1.32). Catalysed by 15-cis-phytoene synthase: Cylst_3131.
Step 3: 15-cis-Phytoene <=> 15,9'-dicis-Phytofluene. 15-cis-Phytoene + Plastoquinone <=> 15,9'-dicis-Phytofluene + Plastoquinol (R09653, EC 1.3.5.5). Catalysed by 15-cis-phytoene desaturase: Cylst_3130.
Step 4: 15,9'-dicis-Phytofluene <=> 9,15,9'-tricis-zeta-Carotene. 15,9'-dicis-Phytofluene + Plastoquinone <=> 9,15,9'-tricis-zeta-Carotene + Plastoquinol (R09654, EC 1.3.5.5). Catalysed by 15-cis-phytoene desaturase: Cylst_3130.
Step 5: 9,15,9'-tricis-zeta-Carotene <=> 9,9'-dicis-zeta-Carotene (R09655, EC 5.2.1.12). Catalysed by zeta-carotene isomerase: Cylst_3760.
Step 6: 9,9'-dicis-zeta-Carotene <=> 7,9,9'-tricis-Neurosporene. 9,9'-dicis-zeta-Carotene + Quinone <=> 7,9,9'-tricis-Neurosporene + Hydroquinone (R09656, EC 1.3.5.6). Catalysed by zeta-carotene desaturase: Cylst_6049.
Step 7: 7,9,9'-tricis-Neurosporene <=> 7,9,7',9'-tetracis-Lycopene. 7,9,9'-tricis-Neurosporene + Quinone <=> 7,9,7',9'-tetracis-Lycopene + Hydroquinone (R09658, EC 1.3.5.6). Catalysed by zeta-carotene desaturase: Cylst_6049.
Step 8: 7,9,7',9'-tetracis-Lycopene <=> Lycopene (R07512, EC 5.2.1.13). Catalysed by prolycopene isomerase: Cylst_2878.
Step 9: From the product of step 2: 15-cis-Phytoene <=> all-trans-Phytofluene. Reaction R09692. No gene is listed for this step.
Step 10: all-trans-Phytofluene <=> all-trans-zeta-Carotene. all-trans-Phytofluene + Acceptor <=> all-trans-zeta-Carotene + Reduced acceptor (R04787, EC 1.3.5.5). Catalysed by 15-cis-phytoene desaturase: Cylst_3130.
Step 11: all-trans-zeta-Carotene <=> all-trans-Neurosporene. all-trans-zeta-Carotene + Reduced acceptor + Oxygen <=> all-trans-Neurosporene + 2 H2O + Acceptor (R04798, EC 1.3.5.6). Catalysed by zeta-carotene desaturase: Cylst_6049.
Step 12: all-trans-Neurosporene <=> Lycopene. all-trans-Neurosporene + Reduced acceptor + Oxygen <=> Lycopene + Acceptor + 2 H2O (R04800, EC 1.3.5.6). Catalysed by zeta-carotene desaturase: Cylst_6049.

## Heme biosynthesis, plants and bacteria, glutamate => heme (module M00121, complete in this genome)
Step 1: L-Glutamate <=> L-Glutamyl-tRNA(Glu). tRNA(Glu) + L-Glutamate + ATP <=> L-Glutamyl-tRNA(Glu) + Diphosphate + AMP (R05578, EC 6.1.1.17). Catalysed by glutamyl-tRNA synthetase: Cylst_2195.
Step 2: L-Glutamyl-tRNA(Glu) <=> (S)-4-Amino-5-oxopentanoate. L-Glutamyl-tRNA(Glu) + NADPH + H+ <=> (S)-4-Amino-5-oxopentanoate + tRNA(Glu) + NADP+ (R04109, EC 1.2.1.70). Catalysed by glutamyl-tRNA reductase: Cylst_4958.
Step 3: (S)-4-Amino-5-oxopentanoate <=> 5-Aminolevulinate. 5-Aminolevulinate <=> (S)-4-Amino-5-oxopentanoate (R02272, EC 5.4.3.8). Catalysed by glutamate-1-semialdehyde 2,1-aminomutase: Cylst_1076.
Step 4: 5-Aminolevulinate <=> Porphobilinogen. 2 5-Aminolevulinate <=> Porphobilinogen + 2 H2O (R00036, EC 4.2.1.24). Catalysed by porphobilinogen synthase: Cylst_4850.
Step 5: Porphobilinogen <=> Hydroxymethylbilane. 4 Porphobilinogen + H2O <=> Hydroxymethylbilane + 4 Ammonia (R00084, EC 2.5.1.61). Catalysed by hydroxymethylbilane synthase: Cylst_1483.
Step 6: Hydroxymethylbilane <=> Uroporphyrinogen III. Hydroxymethylbilane <=> Uroporphyrinogen III + H2O (R03165, EC 4.2.1.75). Catalysed by uroporphyrinogen-III synthase: Cylst_2836.
Step 7: Uroporphyrinogen III <=> Coproporphyrinogen III. Uroporphyrinogen III <=> Coproporphyrinogen III + 4 CO2 (R03197, EC 4.1.1.37). Catalysed by uroporphyrinogen decarboxylase: Cylst_6179.
Step 8: Coproporphyrinogen III <=> Protoporphyrinogen IX. Coproporphyrinogen III + Oxygen <=> Protoporphyrinogen IX + 2 CO2 + 2 H2O (R03220, EC 1.3.3.3). Catalysed by coproporphyrinogen III oxidase: Cylst_3181. Alternatively: Coproporphyrinogen III + 2 S-Adenosyl-L-methionine <=> Protoporphyrinogen IX + 2 CO2 + 2 L-Methionine + 2 5'-Deoxyadenosine (R06895, EC 1.3.98.3). Catalysed by oxygen-independent coproporphyrinogen III oxidase: Cylst_3222.
Step 9: Protoporphyrinogen IX => Protoporphyrin. Protoporphyrinogen IX + 3 Acceptor <=> Protoporphyrin + 3 Reduced acceptor (R12605, EC 1.3.99.-). Catalysed by protoporphyrinogen IX oxidase: Cylst_5557.
Step 10: Protoporphyrin <=> Heme. Protoporphyrin + Fe2+ <=> Heme + 2 H+ (R00310, EC 4.98.1.1). Catalysed by protoporphyrin/coproporphyrin ferrochelatase: Cylst_0783, Cylst_2125.

## Phylloquinone biosynthesis, chorismate (+ phytyl-PP) => phylloquinol (module M00932, complete in this genome)
Step 1: Chorismate <=> Isochorismate (R01717, EC 5.4.4.2). Catalysed by menaquinone-specific isochorismate synthase: Cylst_5779, Cylst_6409.
Step 2: Isochorismate <=> 2-Succinyl-5-enolpyruvyl-6-hydroxy-3-cyclohexene-1-carboxylate. Isochorismate + 2-Oxoglutarate <=> 2-Succinyl-5-enolpyruvyl-6-hydroxy-3-cyclohexene-1-carboxylate + CO2 (R08165, EC 2.2.1.9). Catalysed by 2-succinyl-5-enolpyruvyl-6-hydroxy-3-cyclohexene-1-carboxylate synthase: Cylst_4901.
Step 3: 2-Succinyl-5-enolpyruvyl-6-hydroxy-3-cyclohexene-1-carboxylate <=> (1R,6R)-6-Hydroxy-2-succinylcyclohexa-2,4-diene-1-carboxylate. 2-Succinyl-5-enolpyruvyl-6-hydroxy-3-cyclohexene-1-carboxylate <=> (1R,6R)-6-Hydroxy-2-succinylcyclohexa-2,4-diene-1-carboxylate + Pyruvate (R08166, EC 4.2.99.20). Catalysed by 2-succinyl-6-hydroxy-2,4-cyclohexadiene-1-carboxylate synthase: Cylst_5362.
Step 4: (1R,6R)-6-Hydroxy-2-succinylcyclohexa-2,4-diene-1-carboxylate <=> 2-Succinylbenzoate. 2-Succinylbenzoate + H2O <=> (1R,6R)-6-Hydroxy-2-succinylcyclohexa-2,4-diene-1-carboxylate (R04031, EC 4.2.1.113). Catalysed by o-succinylbenzoate synthase: Cylst_5781.
Step 5: 2-Succinylbenzoate <=> 2-Succinylbenzoyl-CoA. ATP + 2-Succinylbenzoate + CoA <=> AMP + Diphosphate + 2-Succinylbenzoyl-CoA (R04030, EC 6.2.1.26). Catalysed by o-succinylbenzoate---CoA ligase: Cylst_5782.
Step 6: 2-Succinylbenzoyl-CoA <=> 1,4-Dihydroxy-2-naphthoyl-CoA. 2-Succinylbenzoyl-CoA <=> 1,4-Dihydroxy-2-naphthoyl-CoA + H2O (R07263, EC 4.1.3.36). Catalysed by naphthoate synthase: Cylst_4905.
Step 7: 1,4-Dihydroxy-2-naphthoyl-CoA <=> 1,4-Dihydroxy-2-naphthoate. 1,4-Dihydroxy-2-naphthoyl-CoA + H2O <=> 1,4-Dihydroxy-2-naphthoate + CoA (R07262, EC 3.1.2.28). Catalysed by 1,4-dihydroxy-2-naphthoyl-CoA hydrolase: Cylst_5783.
Step 8: 1,4-Dihydroxy-2-naphthoate => 2-Carboxy-1,4-naphthoquinone. Reaction R12254. No gene is listed for this step.
Step 9: 2-Carboxy-1,4-naphthoquinone + Phytyl diphosphate <=> 2-Phytyl-1,4-naphthoquinone. Phytyl diphosphate + 2-Carboxy-1,4-naphthoquinone <=> 2-Phytyl-1,4-naphthoquinone + Diphosphate + CO2 (R12255, EC 2.5.1.130). Catalysed by 2-carboxy-1,4-naphthoquinone phytyltransferase: Cylst_5780.
Step 10: 2-Phytyl-1,4-naphthoquinone <=> Demethylphylloquinol. 2-Phytyl-1,4-naphthoquinone + NADPH + H+ <=> Demethylphylloquinol + NADP+ (R11061, EC 1.6.5.12). Catalysed by demethylphylloquinone reductase: Cylst_6117.
Step 11: Demethylphylloquinol <=> Phylloquinol. Demethylphylloquinol + S-Adenosyl-L-methionine <=> Phylloquinol + S-Adenosyl-L-homocysteine (R04994, EC 2.1.1.329). Catalysed by demethylphylloquinol methyltransferase: Cylst_6194.

## C5 isoprenoid biosynthesis, non-mevalonate pathway (module M00096, complete in this genome)
Step 1: D-Glyceraldehyde 3-phosphate + Pyruvate <=> 1-Deoxy-D-xylulose 5-phosphate. Pyruvate + D-Glyceraldehyde 3-phosphate <=> 1-Deoxy-D-xylulose 5-phosphate + CO2 (R05636, EC 2.2.1.7). Catalysed by 1-deoxy-D-xylulose-5-phosphate synthase: Cylst_5713.
Step 2: 1-Deoxy-D-xylulose 5-phosphate <=> 2-C-Methyl-D-erythritol 4-phosphate. 2-C-Methyl-D-erythritol 4-phosphate + NADP+ <=> 1-Deoxy-D-xylulose 5-phosphate + NADPH + H+ (R05688, EC 1.1.1.267). Catalysed by 1-deoxy-D-xylulose-5-phosphate reductoisomerase: Cylst_5017.
Step 3: 2-C-Methyl-D-erythritol 4-phosphate <=> 4-(Cytidine 5'-diphospho)-2-C-methyl-D-erythritol. 2-C-Methyl-D-erythritol 4-phosphate + CTP <=> 4-(Cytidine 5'-diphospho)-2-C-methyl-D-erythritol + Diphosphate (R05633, EC 2.7.7.60). Catalysed by 2-C-methyl-D-erythritol 4-phosphate cytidylyltransferase: Cylst_4312.
Step 4: 4-(Cytidine 5'-diphospho)-2-C-methyl-D-erythritol <=> 2-Phospho-4-(cytidine 5'-diphospho)-2-C-methyl-D-erythritol. 4-(Cytidine 5'-diphospho)-2-C-methyl-D-erythritol + ATP <=> 2-Phospho-4-(cytidine 5'-diphospho)-2-C-methyl-D-erythritol + ADP (R05634, EC 2.7.1.148). Catalysed by 4-diphosphocytidyl-2-C-methyl-D-erythritol kinase: Cylst_1879.
Step 5: 2-Phospho-4-(cytidine 5'-diphospho)-2-C-methyl-D-erythritol <=> 2-C-Methyl-D-erythritol 2,4-cyclodiphosphate. 2-Phospho-4-(cytidine 5'-diphospho)-2-C-methyl-D-erythritol <=> 2-C-Methyl-D-erythritol 2,4-cyclodiphosphate + CMP (R05637, EC 4.6.1.12). Catalysed by 2-C-methyl-D-erythritol 2,4-cyclodiphosphate synthase: Cylst_5124.
Step 6: 2-C-Methyl-D-erythritol 2,4-cyclodiphosphate <=> 1-Hydroxy-2-methyl-2-butenyl 4-diphosphate. 2-C-Methyl-D-erythritol 2,4-cyclodiphosphate + 2 Reduced ferredoxin <=> 1-Hydroxy-2-methyl-2-butenyl 4-diphosphate + H2O + 2 Oxidized ferredoxin (R08689, EC 1.17.7.1). Catalysed by (E)-4-hydroxy-3-methylbut-2-enyl-diphosphate synthase: Cylst_4298. Alternatively: 1-Hydroxy-2-methyl-2-butenyl 4-diphosphate + H2O + Oxidized flavodoxin <=> 2-C-Methyl-D-erythritol 2,4-cyclodiphosphate + Reduced flavodoxin (R10859, EC 1.17.7.3). Catalysed by (E)-4-hydroxy-3-methylbut-2-enyl-diphosphate synthase: Cylst_4298.
Step 7: 1-Hydroxy-2-methyl-2-butenyl 4-diphosphate <=> Isopentenyl diphosphate. 1-Hydroxy-2-methyl-2-butenyl 4-diphosphate + 2 Reduced ferredoxin + 2 H+ <=> Isopentenyl diphosphate + 2 Oxidized ferredoxin + H2O (R05884, EC 1.17.7.4). Catalysed by 4-hydroxy-3-methylbut-2-en-1-yl diphosphate reductase: Cylst_0576.
Step 8: Isopentenyl diphosphate <=> Dimethylallyl diphosphate (R01123, EC 5.3.3.2). Catalysed by isopentenyl-diphosphate Delta-isomerase: Cylst_2218.

## Lysine biosynthesis, DAP aminotransferase pathway, aspartate => lysine (module M00527, complete in this genome)
Step 1: L-Aspartate <=> 4-Phospho-L-aspartate. ATP + L-Aspartate <=> ADP + 4-Phospho-L-aspartate (R00480, EC 2.7.2.4). Catalysed by aspartate kinase: Cylst_2717.
Step 2: 4-Phospho-L-aspartate <=> L-Aspartate 4-semialdehyde. L-Aspartate 4-semialdehyde + Orthophosphate + NADP+ <=> 4-Phospho-L-aspartate + NADPH + H+ (R02291, EC 1.2.1.11). Catalysed by aspartate-semialdehyde dehydrogenase: Cylst_0253.
Step 3: L-Aspartate 4-semialdehyde <=> (2S,4S)-4-Hydroxy-2,3,4,5-tetrahydrodipicolinate. L-Aspartate 4-semialdehyde + Pyruvate <=> (2S,4S)-4-Hydroxy-2,3,4,5-tetrahydrodipicolinate + H2O (R10147, EC 4.3.3.7). Catalysed by 4-hydroxy-tetrahydrodipicolinate synthase: Cylst_0252.
Step 4: (2S,4S)-4-Hydroxy-2,3,4,5-tetrahydrodipicolinate <=> 2,3,4,5-Tetrahydrodipicolinate. 2,3,4,5-Tetrahydrodipicolinate + NAD+ + H2O <=> (2S,4S)-4-Hydroxy-2,3,4,5-tetrahydrodipicolinate + NADH + H+ (R04198, EC 1.17.1.8). Catalysed by 4-hydroxy-tetrahydrodipicolinate reductase: Cylst_4827. Alternatively: 2,3,4,5-Tetrahydrodipicolinate + NADP+ + H2O <=> (2S,4S)-4-Hydroxy-2,3,4,5-tetrahydrodipicolinate + NADPH + H+ (R04199, EC 1.17.1.8). Catalysed by 4-hydroxy-tetrahydrodipicolinate reductase: Cylst_4827.
Step 5: 2,3,4,5-Tetrahydrodipicolinate <=> LL-2,6-Diaminoheptanedioate. LL-2,6-Diaminoheptanedioate + 2-Oxoglutarate <=> 2,3,4,5-Tetrahydrodipicolinate + L-Glutamate + H2O (R07613, EC 2.6.1.83). Catalysed by LL-diaminopimelate aminotransferase: Cylst_0116, Cylst_1023, Cylst_4990.
Step 6: LL-2,6-Diaminoheptanedioate <=> meso-2,6-Diaminoheptanedioate (R02735, EC 5.1.1.7). Catalysed by diaminopimelate epimerase: Cylst_1290.
Step 7: meso-2,6-Diaminoheptanedioate <=> L-Lysine. meso-2,6-Diaminoheptanedioate <=> L-Lysine + CO2 (R00451, EC 4.1.1.20). Catalysed by diaminopimelate decarboxylase: Cylst_0985, Cylst_1127.

## Tryptophan biosynthesis, chorismate => tryptophan (module M00023, complete in this genome)
Step 1: Chorismate <=> Anthranilate. Chorismate + Ammonia <=> Anthranilate + Pyruvate + H2O (R00985, EC 4.1.3.27). Catalysed by anthranilate synthase component I: Cylst_3103; anthranilate synthase component II: Cylst_2207. Alternatively: Chorismate + L-Glutamine <=> Anthranilate + Pyruvate + L-Glutamate (R00986, EC 4.1.3.27). Catalysed by anthranilate synthase component I: Cylst_3103; anthranilate synthase component II: Cylst_2207.
Step 2: Anthranilate <=> N-(5-Phospho-D-ribosyl)anthranilate. N-(5-Phospho-D-ribosyl)anthranilate + Diphosphate <=> Anthranilate + 5-Phospho-alpha-D-ribose 1-diphosphate (R01073, EC 2.4.2.18). Catalysed by anthranilate phosphoribosyltransferase: Cylst_0505.
Step 3: N-(5-Phospho-D-ribosyl)anthranilate <=> 1-(2-Carboxyphenylamino)-1-deoxy-D-ribulose 5-phosphate (R03509, EC 5.3.1.24). Catalysed by phosphoribosylanthranilate isomerase: Cylst_0691.
Step 4: 1-(2-Carboxyphenylamino)-1-deoxy-D-ribulose 5-phosphate <=> Indoleglycerol phosphate. 1-(2-Carboxyphenylamino)-1-deoxy-D-ribulose 5-phosphate <=> Indoleglycerol phosphate + CO2 + H2O (R03508, EC 4.1.1.48). Catalysed by indole-3-glycerol phosphate synthase: Cylst_1874, Cylst_1947.
Step 5: Indoleglycerol phosphate <=> L-Tryptophan. L-Serine + Indoleglycerol phosphate <=> L-Tryptophan + D-Glyceraldehyde 3-phosphate + H2O (R02722, EC 4.2.1.20). Catalysed by tryptophan synthase alpha chain: Cylst_2321; tryptophan synthase beta chain: Cylst_1966.

## Threonine biosynthesis, aspartate => homoserine => threonine (module M00018, complete in this genome)
Step 1: L-Aspartate <=> 4-Phospho-L-aspartate. Reaction R00480 (Cylst_2717), as in step 1 of module M00527.
Step 2: 4-Phospho-L-aspartate <=> L-Aspartate 4-semialdehyde. Reaction R02291 (Cylst_0253), as in step 2 of module M00527.
Step 3: L-Aspartate 4-semialdehyde <=> L-Homoserine. L-Homoserine + NAD+ <=> L-Aspartate 4-semialdehyde + NADH + H+ (R01773, EC 1.1.1.3). Catalysed by homoserine dehydrogenase: Cylst_3488. Alternatively: L-Homoserine + NADP+ <=> L-Aspartate 4-semialdehyde + NADPH + H+ (R01775, EC 1.1.1.3). Catalysed by homoserine dehydrogenase: Cylst_3488.
Step 4: L-Homoserine <=> O-Phospho-L-homoserine. ATP + L-Homoserine <=> ADP + O-Phospho-L-homoserine (R01771, EC 2.7.1.39). Catalysed by homoserine kinase: Cylst_3092.
Step 5: O-Phospho-L-homoserine <=> L-Threonine. O-Phospho-L-homoserine + H2O <=> L-Threonine + Orthophosphate (R01466, EC 4.2.3.1). Catalysed by threonine synthase: Cylst_0563, Cylst_1257.

## Ornithine-ammonia cycle (module M00978, complete in this genome)
Step 1: Ammonia <=> L-Glutamine. ATP + L-Glutamate + Ammonia <=> ADP + Orthophosphate + L-Glutamine (R00253, EC 6.3.1.2). Catalysed by glutamine synthetase: Cylst_0715.
Step 2: L-Glutamine <=> Carbamoyl phosphate. 2 ATP + L-Glutamine + HCO3- + H2O <=> 2 ADP + Orthophosphate + L-Glutamate + Carbamoyl phosphate (R00575, EC 6.3.5.5). Catalysed by carbamoyl-phosphate synthase large subunit: Cylst_5096; carbamoyl-phosphate synthase small subunit: Cylst_0507.
Step 3: Carbamoyl phosphate <=> L-Citrulline. Carbamoyl phosphate + L-Ornithine <=> Orthophosphate + L-Citrulline (R01398, EC 2.1.3.3). Catalysed by ornithine carbamoyltransferase: Cylst_1344.
Step 4: L-Citrulline <=> N-(L-Arginino)succinate. ATP + L-Citrulline + L-Aspartate <=> AMP + Diphosphate + N-(L-Arginino)succinate (R01954, EC 6.3.4.5). Catalysed by argininosuccinate synthase: Cylst_3206.
Step 5: N-(L-Arginino)succinate <=> L-Arginine. N-(L-Arginino)succinate <=> Fumarate + L-Arginine (R01086, EC 4.3.2.1). Catalysed by argininosuccinate lyase: Cylst_5130.
Step 6: L-Arginine <=> CO2 + Ammonia. L-Arginine + 2 H2O <=> L-Ornithine + CO2 + 2 Ammonia (R13308, EC 3.5.3.27). Catalysed by arginine dihydrolase / ornithine cyclodeaminase: Cylst_2757.

## Leucine biosynthesis, 2-oxoisovalerate => 2-oxoisocaproate (module M00432, complete in this genome)
Step 1: 3-Methyl-2-oxobutanoic acid + Acetyl-CoA <=> alpha-Isopropylmalate. alpha-Isopropylmalate + CoA <=> Acetyl-CoA + 3-Methyl-2-oxobutanoic acid + H2O (R01213, EC 2.3.3.13). Catalysed by 2-isopropylmalate synthase: Cylst_0167, Cylst_0795, Cylst_4612, Cylst_6153.
Step 2: alpha-Isopropylmalate <=> (2R,3S)-3-Isopropylmalate. alpha-Isopropylmalate <=> 2-Isopropylmaleate + H2O (R03968, EC 4.2.1.33). Catalysed by 3-isopropylmalate/(R)-2-methylmalate dehydratase large subunit: Cylst_5764; 3-isopropylmalate/(R)-2-methylmalate dehydratase small subunit: Cylst_5763. Then: (2R,3S)-3-Isopropylmalate <=> 2-Isopropylmaleate + H2O (R04001, EC 4.2.1.33). Catalysed by 3-isopropylmalate/(R)-2-methylmalate dehydratase large subunit: Cylst_5764; 3-isopropylmalate/(R)-2-methylmalate dehydratase small subunit: Cylst_5763.
Step 3: (2R,3S)-3-Isopropylmalate => 4-Methyl-2-oxopentanoate. (2R,3S)-3-Isopropylmalate + NAD+ <=> (2S)-2-Isopropyl-3-oxosuccinate + NADH + H+ (R04426, EC 1.1.1.85). Catalysed by 3-isopropylmalate dehydrogenase: Cylst_2951. Then: 4-Methyl-2-oxopentanoate + CO2 <=> (2S)-2-Isopropyl-3-oxosuccinate (R01652). Non-enzymatic.

## dTDP-L-Rha biosynthesis, Glc-1P => dTDP-L-Rha (module M00793, complete in this genome)
Step 1: D-Glucose 1-phosphate <=> dTDP-glucose. dTTP + D-Glucose 1-phosphate <=> Diphosphate + dTDP-glucose (R02328, EC 2.7.7.24). Catalysed by glucose-1-phosphate thymidylyltransferase: Cylst_5994.
Step 2: dTDP-glucose <=> dTDP-4-oxo-6-deoxy-D-glucose. dTDP-glucose <=> dTDP-4-oxo-6-deoxy-D-glucose + H2O (R06513, EC 4.2.1.46). Catalysed by dTDP-glucose 4,6-dehydratase: Cylst_5995.
Step 3: dTDP-4-oxo-6-deoxy-D-glucose <=> dTDP-4-dehydro-beta-L-rhamnose (R06514, EC 5.1.3.13). Catalysed by dTDP-4-dehydrorhamnose 3,5-epimerase: Cylst_4690.
Step 4: dTDP-4-dehydro-beta-L-rhamnose <=> dTDP-L-rhamnose. dTDP-L-rhamnose + NADP+ <=> dTDP-4-dehydro-beta-L-rhamnose + NADPH + H+ (R02777, EC 1.1.1.133). Catalysed by dTDP-4-dehydrorhamnose reductase: Cylst_4453.

## Zeaxanthin biosynthesis, lycopene => beta-carotene => zeaxanthin (module M01045, complete in this genome)
Step 1: Lycopene <=> gamma-Carotene (R05341, EC 5.5.1.19). Catalysed by lycopene cyclase CruA: Cylst_4610; lycopene cyclase CruP: Cylst_0957.
Step 2: gamma-Carotene <=> beta-Carotene (R03824, EC 5.5.1.19). Catalysed by lycopene cyclase CruA: Cylst_4610; lycopene cyclase CruP: Cylst_0957.
Step 3: beta-Carotene <=> beta-Cryptoxanthin. beta-Carotene + 2 Reduced ferredoxin + H+ + Oxygen <=> beta-Cryptoxanthin + 2 Oxidized ferredoxin + H2O (R07558, EC 1.14.13.-). Catalysed by beta-carotene hydroxylase: Cylst_1407.
Step 4: beta-Cryptoxanthin <=> Zeaxanthin. beta-Cryptoxanthin + 2 Reduced ferredoxin + H+ + Oxygen <=> Zeaxanthin + 2 Oxidized ferredoxin + H2O (R07559, EC 1.14.13.-). Catalysed by beta-carotene hydroxylase: Cylst_1407.

## C10-C20 isoprenoid biosynthesis, bacteria (module M00364, complete in this genome)
Step 1: Dimethylallyl diphosphate + Isopentenyl diphosphate <=> Geranyl diphosphate. Dimethylallyl diphosphate + Isopentenyl diphosphate <=> Diphosphate + Geranyl diphosphate (R01658, EC 2.5.1.1). Catalysed by geranylgeranyl diphosphate synthase, type I: Cylst_4554; geranylgeranyl diphosphate synthase, type II: Cylst_1607.
Step 2: Geranyl diphosphate + Isopentenyl diphosphate <=> trans,trans-Farnesyl diphosphate. Geranyl diphosphate + Isopentenyl diphosphate <=> Diphosphate + trans,trans-Farnesyl diphosphate (R02003, EC 2.5.1.10). Catalysed by geranylgeranyl diphosphate synthase, type I: Cylst_4554; geranylgeranyl diphosphate synthase, type II: Cylst_1607.
Step 3: trans,trans-Farnesyl diphosphate + Isopentenyl diphosphate <=> Geranylgeranyl diphosphate. trans,trans-Farnesyl diphosphate + Isopentenyl diphosphate <=> Diphosphate + Geranylgeranyl diphosphate (R02061, EC 2.5.1.29). Catalysed by geranylgeranyl diphosphate synthase, type I: Cylst_4554; geranylgeranyl diphosphate synthase, type II: Cylst_1607.

## Cysteine biosynthesis, serine => cysteine (module M00021, complete in this genome)
Step 1: L-Serine <=> O-Acetyl-L-serine. L-Serine + Acetyl-CoA <=> O-Acetyl-L-serine + CoA (R00586, EC 2.3.1.30). Catalysed by serine O-acetyltransferase: Cylst_2710, Cylst_4228, Cylst_5397.
Step 2: O-Acetyl-L-serine + Hydrogen sulfide <=> L-Cysteine. O-Acetyl-L-serine + Hydrogen sulfide <=> L-Cysteine + Acetate (R00897, EC 2.5.1.47). Catalysed by cysteine synthase: Cylst_0416, Cylst_2708, Cylst_3141, Cylst_5496.

## Tocopherol/tocotorienol biosynthesis, homogentisate + phytyl/geranylgeranyl-PP => tocopherol/tocotorienol (module M00112, partly present)
Step 1: Phytyl diphosphate + Homogentisate <=> 2-Methyl-6-phytylquinol. Phytyl diphosphate + Homogentisate <=> 2-Methyl-6-phytylquinol + Diphosphate + CO2 (R07500, EC 2.5.1.115). Catalysed by homogentisate phytyltransferase / homogentisate geranylgeranyltransferase: Cylst_2833.
Step 2: 2-Methyl-6-phytylquinol <=> 2,3-Dimethyl-5-phytylquinol. Reaction R07501. No gene is listed for this step.
Step 3: 2,3-Dimethyl-5-phytylquinol <=> gamma-Tocopherol (R07502, EC 5.5.1.24). Catalysed by tocopherol cyclase: Cylst_5807.
Step 4: gamma-Tocopherol <=> alpha-Tocopherol. S-Adenosyl-L-methionine + gamma-Tocopherol <=> S-Adenosyl-L-homocysteine + alpha-Tocopherol (R07236, EC 2.1.1.95). Catalysed by tocopherol O-methyltransferase: Cylst_2832.
Step 5: From the product of step 1: 2-Methyl-6-phytylquinol <=> delta-Tocopherol (R07503, EC 5.5.1.24). Catalysed by tocopherol cyclase: Cylst_5807.
Step 6: delta-Tocopherol <=> beta-Tocopherol. delta-Tocopherol + S-Adenosyl-L-methionine <=> beta-Tocopherol + S-Adenosyl-L-homocysteine (R07504, EC 2.1.1.95). Catalysed by tocopherol O-methyltransferase: Cylst_2832.
Step 7: From the substrate of step 1: Geranylgeranyl diphosphate + Homogentisate <=> 6-Geranylgeranyl-2-methylbenzene-1,4-diol. Geranylgeranyl diphosphate + Homogentisate <=> Diphosphate + 6-Geranylgeranyl-2-methylbenzene-1,4-diol + CO2 (R10708, EC 2.5.1.116). Catalysed by homogentisate phytyltransferase / homogentisate geranylgeranyltransferase: Cylst_2833.
Step 8: 6-Geranylgeranyl-2-methylbenzene-1,4-diol <=> 6-Geranylgeranyl-2,3-dimethylbenzene-1,4-diol. Reaction R10710. No gene is listed for this step.
Step 9: 6-Geranylgeranyl-2,3-dimethylbenzene-1,4-diol <=> gamma-Tocotrienol. gamma-Tocotrienol <=> 6-Geranylgeranyl-2,3-dimethylbenzene-1,4-diol (R10624, EC 5.5.1.24). Catalysed by tocopherol cyclase: Cylst_5807.
Step 10: gamma-Tocotrienol <=> alpha-Tocotrienol. S-Adenosyl-L-methionine + gamma-Tocotrienol <=> S-Adenosyl-L-homocysteine + alpha-Tocotrienol (R10491, EC 2.1.1.95). Catalysed by tocopherol O-methyltransferase: Cylst_2832.
Step 11: From the product of step 7: 6-Geranylgeranyl-2-methylbenzene-1,4-diol <=> delta-Tocotrienol. delta-Tocotrienol <=> 6-Geranylgeranyl-2-methylbenzene-1,4-diol (R10623, EC 5.5.1.24). Catalysed by tocopherol cyclase: Cylst_5807.
Step 12: delta-Tocotrienol <=> beta-Tocotrienol. S-Adenosyl-L-methionine + delta-Tocotrienol <=> S-Adenosyl-L-homocysteine + beta-Tocotrienol (R10492, EC 2.1.1.95). Catalysed by tocopherol O-methyltransferase: Cylst_2832.

## Histidine biosynthesis, PRPP => histidine (module M00026, partly present)
Step 1: 5-Phospho-alpha-D-ribose 1-diphosphate <=> 1-(5-Phospho-D-ribosyl)-ATP. 1-(5-Phospho-D-ribosyl)-ATP + Diphosphate <=> ATP + 5-Phospho-alpha-D-ribose 1-diphosphate (R01071, EC 2.4.2.17). Catalysed by ATP phosphoribosyltransferase: Cylst_1039; ATP phosphoribosyltransferase regulatory subunit: Cylst_0621.
Step 2: 1-(5-Phospho-D-ribosyl)-ATP <=> Phosphoribosyl-AMP. 1-(5-Phospho-D-ribosyl)-ATP + H2O <=> Phosphoribosyl-AMP + Diphosphate (R04035, EC 3.6.1.31). Catalysed by phosphoribosyl-AMP cyclohydrolase / phosphoribosyl-ATP pyrophosphohydrolase: Cylst_1078.
Step 3: Phosphoribosyl-AMP <=> 5-(5-Phospho-D-ribosylaminoformimino)-1-(5-phosphoribosyl)-imidazole-4-carboxamide. Phosphoribosyl-AMP + H2O <=> 5-(5-Phospho-D-ribosylaminoformimino)-1-(5-phosphoribosyl)-imidazole-4-carboxamide (R04037, EC 3.5.4.19). Catalysed by phosphoribosyl-AMP cyclohydrolase / phosphoribosyl-ATP pyrophosphohydrolase: Cylst_1078.
Step 4: 5-(5-Phospho-D-ribosylaminoformimino)-1-(5-phosphoribosyl)-imidazole-4-carboxamide <=> N-(5'-Phospho-D-1'-ribulosylformimino)-5-amino-1-(5''-phospho-D-ribosyl)-4-imidazolecarboxamide (R04640, EC 5.3.1.16). Catalysed by phosphoribosylformimino-5-aminoimidazole carboxamide ribotide isomerase: Cylst_3558.
Step 5: N-(5'-Phospho-D-1'-ribulosylformimino)-5-amino-1-(5''-phospho-D-ribosyl)-4-imidazolecarboxamide <=> D-erythro-1-(Imidazol-4-yl)glycerol 3-phosphate. N-(5'-Phospho-D-1'-ribulosylformimino)-5-amino-1-(5''-phospho-D-ribosyl)-4-imidazolecarboxamide + L-Glutamine <=> D-erythro-1-(Imidazol-4-yl)glycerol 3-phosphate + 1-(5'-Phosphoribosyl)-5-amino-4-imidazolecarboxamide + L-Glutamate (R04558, EC 4.3.2.10). Catalysed by imidazole glycerol-phosphate synthase subunit HisF: Cylst_4475; imidazole glycerol-phosphate synthase subunit HisH: Cylst_1588.
Step 6: D-erythro-1-(Imidazol-4-yl)glycerol 3-phosphate <=> 3-(Imidazol-4-yl)-2-oxopropyl phosphate. D-erythro-1-(Imidazol-4-yl)glycerol 3-phosphate <=> 3-(Imidazol-4-yl)-2-oxopropyl phosphate + H2O (R03457, EC 4.2.1.19). Catalysed by imidazoleglycerol-phosphate dehydratase: Cylst_4512.
Step 7: 3-(Imidazol-4-yl)-2-oxopropyl phosphate <=> L-Histidinol phosphate. L-Histidinol phosphate + 2-Oxoglutarate <=> 3-(Imidazol-4-yl)-2-oxopropyl phosphate + L-Glutamate (R03243, EC 2.6.1.9). Catalysed by histidinol-phosphate aminotransferase: Cylst_0191.
Step 8: L-Histidinol phosphate <=> L-Histidinol. Reaction R03013. No gene is listed for this step.
Step 9: L-Histidinol <=> L-Histidinal. L-Histidinol + NAD+ <=> L-Histidinal + NADH + H+ (R03012, EC 1.1.1.23). Catalysed by histidinol dehydrogenase: Cylst_5249.
Step 10: L-Histidinal <=> L-Histidine. L-Histidinal + H2O + NAD+ <=> L-Histidine + NADH + H+ (R01163, EC 1.1.1.23). Catalysed by histidinol dehydrogenase: Cylst_5249.

## Photorespiration (module M00532, partly present)
Step 1: D-Ribulose 1,5-bisphosphate <=> 2-Phosphoglycolate + 3-Phospho-D-glycerate. D-Ribulose 1,5-bisphosphate + Oxygen <=> 3-Phospho-D-glycerate + 2-Phosphoglycolate (R03140, EC 4.1.1.39). Catalysed by ribulose-bisphosphate carboxylase large chain: Cylst_2045; ribulose-bisphosphate carboxylase small chain: Cylst_2043.
Step 2: 2-Phosphoglycolate <=> Glycolate. 2-Phosphoglycolate + H2O <=> Glycolate + Orthophosphate (R01334, EC 3.1.3.18). Catalysed by phosphoglycolate phosphatase: Cylst_2511, Cylst_3412.
Step 3: Glycolate + Oxygen <=> Glyoxylate + Hydrogen peroxide (R00475, EC 1.1.3.15). Catalysed by glycolate dehydrogenase FAD-linked subunit: Cylst_3484; glycolate dehydrogenase FAD-binding subunit: Cylst_4434; glycolate dehydrogenase iron-sulfur subunit: Cylst_4433.
Step 4: Hydrogen peroxide <=> Oxygen. 2 Hydrogen peroxide <=> Oxygen + 2 H2O (R00009, EC 1.11.1.6). Catalysed by catalase: Cylst_0044.
Step 5: From the product of step 3: Glyoxylate + L-Glutamate <=> 2-Oxoglutarate + Glycine. Glycine + 2-Oxoglutarate <=> Glyoxylate + L-Glutamate (R00372, EC 2.6.1.44). Catalysed by alanine-glyoxylate transaminase / serine-glyoxylate transaminase / serine-pyruvate transaminase: Cylst_2419.
* Alternative to step 5: Glyoxylate => Glycine. L-Alanine + Glyoxylate <=> Pyruvate + Glycine (R00369, EC 2.6.1.44). Catalysed by alanine-glyoxylate transaminase / serine-glyoxylate transaminase / serine-pyruvate transaminase: Cylst_2419.
Step 6: Glycine <=> L-Serine. 5,10-Methylenetetrahydrofolate + Glycine + H2O <=> Tetrahydrofolate + L-Serine (R00945, EC 2.1.2.1). Catalysed by glycine hydroxymethyltransferase: Cylst_3198.
Step 7: L-Serine + Glyoxylate <=> Hydroxypyruvate + Glycine (R00588, EC 2.6.1.45). Catalysed by alanine-glyoxylate transaminase / serine-glyoxylate transaminase / serine-pyruvate transaminase: Cylst_2419.
Step 8: Hydroxypyruvate <=> D-Glycerate. Reaction R01388 or R01392. No gene is listed for this step.
Step 9: D-Glycerate <=> 3-Phospho-D-glycerate. ATP + D-Glycerate <=> ADP + 3-Phospho-D-glycerate (R01514, EC 2.7.1.31). Catalysed by D-glycerate 3-kinase: Cylst_3319.
Step 10: From the product of step 7: Glycine <=> Ammonia. Glycine + Tetrahydrofolate + NAD+ <=> 5,10-Methylenetetrahydrofolate + Ammonia + CO2 + NADH + H+ (R01221, EC 1.4.1.27). Catalysed by glycine cleavage system P protein (glycine dehydrogenase): Cylst_4457; dihydrolipoyl dehydrogenase: Cylst_1946; glycine cleavage system T protein (aminomethyltransferase): Cylst_4459; glycine cleavage system H protein: Cylst_4458.
